A KEGG organism pathway
Organism: Lysinibacillus fusiformis (Prokaryotes > Bacteria > Bacilli > Lysinibacillus) (part 1 of 7)
Derived from the reference map by orthology, which does not show that the pathway is active here.

[Reaction sequence 1]
1) Acetyl-[acyl-carrier protein] + Malonyl-[acyl-carrier protein] <=> Acetoacetyl-[acp]. Acetyl-[acyl-carrier protein] + Malonyl-[acyl-carrier protein] <=> Acetoacetyl-[acp] + CO2 + Acyl-carrier protein (R04355, EC 2.3.1.179). Catalysed by 3-oxoacyl-[acyl-carrier-protein] synthase II: HR49_12610, HR49_20080.
2) Acetoacetyl-[acp] <=> (3R)-3-Hydroxybutanoyl-[acyl-carrier protein]. (3R)-3-Hydroxybutanoyl-[acyl-carrier protein] + NADP+ <=> Acetoacetyl-[acp] + NADPH + H+ (R04533, EC 1.1.1.100). Catalysed by 3-oxoacyl-[acyl-carrier protein] reductase: HR49_03565, HR49_10905, HR49_11420, HR49_11885, HR49_13615, HR49_14110, HR49_15145, HR49_16225, HR49_18125, HR49_18670, HR49_19370.
3) (3R)-3-Hydroxybutanoyl-[acyl-carrier protein] <=> But-2-enoyl-[acyl-carrier protein]. (3R)-3-Hydroxybutanoyl-[acyl-carrier protein] <=> But-2-enoyl-[acyl-carrier protein] + H2O (R04428, EC 4.2.1.59). Catalysed by 3-hydroxyacyl-[acyl-carrier-protein] dehydratase: HR49_12790, HR49_20895.
4) But-2-enoyl-[acyl-carrier protein] <=> Butyryl-[acp]. Butyryl-[acp] + NAD+ <=> But-2-enoyl-[acyl-carrier protein] + NADH + H+ (R04429, EC 1.3.1.9). Catalysed by enoyl-[acyl-carrier protein] reductase I: HR49_16755. Alternatively: Butyryl-[acp] + NADP+ <=> But-2-enoyl-[acyl-carrier protein] + NADPH + H+ (R04430, EC 1.3.1.10). Catalysed by enoyl-[acyl-carrier protein] reductase I: HR49_16755.
5) Butyryl-[acp] + Malonyl-[acyl-carrier protein] <=> 3-Oxohexanoyl-[acp]. Butyryl-[acp] + Malonyl-[acyl-carrier protein] <=> 3-Oxohexanoyl-[acp] + CO2 + Acyl-carrier protein (R04952, EC 2.3.1.179). Catalysed by 3-oxoacyl-[acyl-carrier-protein] synthase II: HR49_12610, HR49_20080.
6) 3-Oxohexanoyl-[acp] <=> (3R)-3-Hydroxyhexanoyl-[acyl-carrier protein]. (3R)-3-Hydroxyhexanoyl-[acyl-carrier protein] + NADP+ <=> 3-Oxohexanoyl-[acp] + NADPH + H+ (R04953, EC 1.1.1.100). Catalysed by 3-oxoacyl-[acyl-carrier protein] reductase: HR49_03565, HR49_10905, HR49_11420, HR49_11885, HR49_13615, HR49_14110, HR49_15145, HR49_16225, HR49_18125, HR49_18670, HR49_19370.
7) (3R)-3-Hydroxyhexanoyl-[acyl-carrier protein] <=> trans-Hex-2-enoyl-[acp]. (3R)-3-Hydroxyhexanoyl-[acyl-carrier protein] <=> trans-Hex-2-enoyl-[acp] + H2O (R04954, EC 4.2.1.59). Catalysed by 3-hydroxyacyl-[acyl-carrier-protein] dehydratase: HR49_12790, HR49_20895.
8) trans-Hex-2-enoyl-[acp] <=> Hexanoyl-[acp]. Hexanoyl-[acp] + NAD+ <=> trans-Hex-2-enoyl-[acp] + NADH + H+ (R04955, EC 1.3.1.9). Catalysed by enoyl-[acyl-carrier protein] reductase I: HR49_16755. Alternatively: Hexanoyl-[acp] + NADP+ <=> trans-Hex-2-enoyl-[acp] + NADPH + H+ (R04956, EC 1.3.1.10). Catalysed by enoyl-[acyl-carrier protein] reductase I: HR49_16755.
9) Hexanoyl-[acp] + Malonyl-[acyl-carrier protein] <=> 3-Oxooctanoyl-[acp]. Hexanoyl-[acp] + Malonyl-[acyl-carrier protein] <=> 3-Oxooctanoyl-[acp] + CO2 + Acyl-carrier protein (R04957, EC 2.3.1.179). Catalysed by 3-oxoacyl-[acyl-carrier-protein] synthase II: HR49_12610, HR49_20080.
10) 3-Oxooctanoyl-[acp] <=> (3R)-3-Hydroxyoctanoyl-[acyl-carrier protein]. (3R)-3-Hydroxyoctanoyl-[acyl-carrier protein] + NADP+ <=> 3-Oxooctanoyl-[acp] + NADPH + H+ (R04536, EC 1.1.1.100). Catalysed by 3-oxoacyl-[acyl-carrier protein] reductase: HR49_03565, HR49_10905, HR49_11420, HR49_11885, HR49_13615, HR49_14110, HR49_15145, HR49_16225, HR49_18125, HR49_18670, HR49_19370.
11) (3R)-3-Hydroxyoctanoyl-[acyl-carrier protein] <=> trans-Oct-2-enoyl-[acp]. (3R)-3-Hydroxyoctanoyl-[acyl-carrier protein] <=> trans-Oct-2-enoyl-[acp] + H2O (R04537, EC 4.2.1.59). Catalysed by 3-hydroxyacyl-[acyl-carrier-protein] dehydratase: HR49_12790, HR49_20895.
12) trans-Oct-2-enoyl-[acp] <=> Octanoyl-[acp]. Octanoyl-[acp] + NAD+ <=> trans-Oct-2-enoyl-[acp] + NADH + H+ (R04958, EC 1.3.1.9). Catalysed by enoyl-[acyl-carrier protein] reductase I: HR49_16755. Alternatively: Octanoyl-[acp] + NADP+ <=> trans-Oct-2-enoyl-[acp] + NADPH + H+ (R04959, EC 1.3.1.10). Catalysed by enoyl-[acyl-carrier protein] reductase I: HR49_16755.
13) Octanoyl-[acp] + Malonyl-[acyl-carrier protein] <=> 3-Oxodecanoyl-[acp]. Octanoyl-[acp] + Malonyl-[acyl-carrier protein] <=> 3-Oxodecanoyl-[acp] + CO2 + Acyl-carrier protein (R04960, EC 2.3.1.179). Catalysed by 3-oxoacyl-[acyl-carrier-protein] synthase II: HR49_12610, HR49_20080.
14) 3-Oxodecanoyl-[acp] <=> (3R)-3-Hydroxydecanoyl-[acyl-carrier protein]. (3R)-3-Hydroxydecanoyl-[acyl-carrier protein] + NADP+ <=> 3-Oxodecanoyl-[acp] + NADPH (R04534, EC 1.1.1.100). Catalysed by 3-oxoacyl-[acyl-carrier protein] reductase: HR49_03565, HR49_10905, HR49_11420, HR49_11885, HR49_13615, HR49_14110, HR49_15145, HR49_16225, HR49_18125, HR49_18670, HR49_19370.
15) (3R)-3-Hydroxydecanoyl-[acyl-carrier protein] <=> trans-Dec-2-enoyl-[acp]. (3R)-3-Hydroxydecanoyl-[acyl-carrier protein] <=> trans-Dec-2-enoyl-[acp] + H2O (R04535, EC 4.2.1.59). Catalysed by 3-hydroxyacyl-[acyl-carrier-protein] dehydratase: HR49_12790, HR49_20895.
16) trans-Dec-2-enoyl-[acp] <=> Decanoyl-[acp]. Decanoyl-[acp] + NAD+ <=> trans-Dec-2-enoyl-[acp] + NADH + H+ (R04961, EC 1.3.1.9). Catalysed by enoyl-[acyl-carrier protein] reductase I: HR49_16755. Alternatively: Decanoyl-[acp] + NADP+ <=> trans-Dec-2-enoyl-[acp] + NADPH + H+ (R04962, EC 1.3.1.10). Catalysed by enoyl-[acyl-carrier protein] reductase I: HR49_16755.
17) Decanoyl-[acp] + Malonyl-[acyl-carrier protein] <=> 3-Oxododecanoyl-[acp]. Decanoyl-[acp] + Malonyl-[acyl-carrier protein] <=> 3-Oxododecanoyl-[acp] + CO2 + Acyl-carrier protein (R04963, EC 2.3.1.179). Catalysed by 3-oxoacyl-[acyl-carrier-protein] synthase II: HR49_12610, HR49_20080.
18) 3-Oxododecanoyl-[acp] <=> (3R)-3-Hydroxydodecanoyl-[acyl-carrier protein]. (3R)-3-Hydroxydodecanoyl-[acyl-carrier protein] + NADP+ <=> 3-Oxododecanoyl-[acp] + NADPH + H+ (R04964, EC 1.1.1.100). Catalysed by 3-oxoacyl-[acyl-carrier protein] reductase: HR49_03565, HR49_10905, HR49_11420, HR49_11885, HR49_13615, HR49_14110, HR49_15145, HR49_16225, HR49_18125, HR49_18670, HR49_19370.
19) (3R)-3-Hydroxydodecanoyl-[acyl-carrier protein] <=> trans-Dodec-2-enoyl-[acp]. (3R)-3-Hydroxydodecanoyl-[acyl-carrier protein] <=> trans-Dodec-2-enoyl-[acp] + H2O (R04965, EC 4.2.1.59). Catalysed by 3-hydroxyacyl-[acyl-carrier-protein] dehydratase: HR49_12790, HR49_20895.
20) trans-Dodec-2-enoyl-[acp] <=> Dodecanoyl-[acyl-carrier protein]. Dodecanoyl-[acyl-carrier protein] + NAD+ <=> trans-Dodec-2-enoyl-[acp] + NADH + H+ (R04724, EC 1.3.1.9). Catalysed by enoyl-[acyl-carrier protein] reductase I: HR49_16755. Alternatively: Dodecanoyl-[acyl-carrier protein] + NADP+ <=> trans-Dodec-2-enoyl-[acp] + NADPH + H+ (R04725, EC 1.3.1.10). Catalysed by enoyl-[acyl-carrier protein] reductase I: HR49_16755.
21) Dodecanoyl-[acyl-carrier protein] + Malonyl-[acyl-carrier protein] <=> 3-Oxotetradecanoyl-[acp]. Dodecanoyl-[acyl-carrier protein] + Malonyl-[acyl-carrier protein] <=> 3-Oxotetradecanoyl-[acp] + CO2 + Acyl-carrier protein (R04726, EC 2.3.1.179). Catalysed by 3-oxoacyl-[acyl-carrier-protein] synthase II: HR49_12610, HR49_20080.
22) 3-Oxotetradecanoyl-[acp] <=> (3R)-3-Hydroxytetradecanoyl-[acyl-carrier protein]. (3R)-3-Hydroxytetradecanoyl-[acyl-carrier protein] + NADP+ <=> 3-Oxotetradecanoyl-[acp] + NADPH + H+ (R04566, EC 1.1.1.100). Catalysed by 3-oxoacyl-[acyl-carrier protein] reductase: HR49_03565, HR49_10905, HR49_11420, HR49_11885, HR49_13615, HR49_14110, HR49_15145, HR49_16225, HR49_18125, HR49_18670, HR49_19370.
23) (3R)-3-Hydroxytetradecanoyl-[acyl-carrier protein] <=> trans-Tetradec-2-enoyl-[acp]. (3R)-3-Hydroxytetradecanoyl-[acyl-carrier protein] <=> trans-Tetradec-2-enoyl-[acp] + H2O (R04568, EC 4.2.1.59). Catalysed by 3-hydroxyacyl-[acyl-carrier-protein] dehydratase: HR49_12790, HR49_20895.
24) trans-Tetradec-2-enoyl-[acp] <=> Tetradecanoyl-[acp]. Tetradecanoyl-[acp] + NAD+ <=> trans-Tetradec-2-enoyl-[acp] + NADH + H+ (R04966, EC 1.3.1.9). Catalysed by enoyl-[acyl-carrier protein] reductase I: HR49_16755. Alternatively: Tetradecanoyl-[acp] + NADP+ <=> trans-Tetradec-2-enoyl-[acp] + NADPH + H+ (R04967, EC 1.3.1.10). Catalysed by enoyl-[acyl-carrier protein] reductase I: HR49_16755.
25) Tetradecanoyl-[acp] + Malonyl-[acyl-carrier protein] <=> 3-Oxohexadecanoyl-[acp]. Tetradecanoyl-[acp] + Malonyl-[acyl-carrier protein] <=> 3-Oxohexadecanoyl-[acp] + CO2 + Acyl-carrier protein (R04968, EC 2.3.1.179). Catalysed by 3-oxoacyl-[acyl-carrier-protein] synthase II: HR49_12610, HR49_20080.
26) 3-Oxohexadecanoyl-[acp] <=> (3R)-3-Hydroxypalmitoyl-[acyl-carrier protein]. (3R)-3-Hydroxypalmitoyl-[acyl-carrier protein] + NADP+ <=> 3-Oxohexadecanoyl-[acp] + NADPH + H+ (R04543, EC 1.1.1.100). Catalysed by 3-oxoacyl-[acyl-carrier protein] reductase: HR49_03565, HR49_10905, HR49_11420, HR49_11885, HR49_13615, HR49_14110, HR49_15145, HR49_16225, HR49_18125, HR49_18670, HR49_19370.
27) (3R)-3-Hydroxypalmitoyl-[acyl-carrier protein] <=> trans-Hexadec-2-enoyl-[acp]. (3R)-3-Hydroxypalmitoyl-[acyl-carrier protein] <=> trans-Hexadec-2-enoyl-[acp] + H2O (R04544, EC 4.2.1.59). Catalysed by 3-hydroxyacyl-[acyl-carrier-protein] dehydratase: HR49_12790, HR49_20895.
28) trans-Hexadec-2-enoyl-[acp] <=> Hexadecanoyl-[acp]. Hexadecanoyl-[acp] + NAD+ <=> trans-Hexadec-2-enoyl-[acp] + NADH + H+ (R04969, EC 1.3.1.9). Catalysed by enoyl-[acyl-carrier protein] reductase I: HR49_16755. Alternatively: Hexadecanoyl-[acp] + NADP+ <=> trans-Hexadec-2-enoyl-[acp] + NADPH + H+ (R04970, EC 1.3.1.10). Catalysed by enoyl-[acyl-carrier protein] reductase I: HR49_16755.

[Reaction sequence 2 (genes listed for only part of it)]
1) Palmitoyl-CoA <=> trans-Hexadec-2-enoyl-CoA. Palmitoyl-CoA + FAD <=> trans-Hexadec-2-enoyl-CoA + FADH2 (R01279, EC 1.3.8.7). Catalysed by acyl-CoA dehydrogenase: HR49_10270, HR49_21805.
2) trans-Hexadec-2-enoyl-CoA <=> (S)-3-Hydroxyhexadecanoyl-CoA. (S)-3-Hydroxyhexadecanoyl-CoA <=> trans-Hexadec-2-enoyl-CoA + H2O (R04738, EC 4.2.1.17). Catalysed by enoyl-CoA hydratase: HR49_06690, HR49_11775.
3) (S)-3-Hydroxyhexadecanoyl-CoA <=> 3-Oxopalmitoyl-CoA. (S)-3-Hydroxyhexadecanoyl-CoA + NAD+ <=> 3-Oxopalmitoyl-CoA + NADH + H+ (R04737, EC 1.1.1.35). Catalysed by 3-hydroxyacyl-CoA dehydrogenase: HR49_04950; 3-hydroxyacyl-CoA dehydrogenase: HR49_05035.
4) 3-Oxopalmitoyl-CoA <=> Tetradecanoyl-CoA + Acetyl-CoA. Tetradecanoyl-CoA + Acetyl-CoA <=> CoA + 3-Oxopalmitoyl-CoA (R03991, EC 2.3.1.16). Catalysed by acetyl-CoA acyltransferase: HR49_05040, HR49_16605.
5) Tetradecanoyl-CoA <=> trans-Tetradec-2-enoyl-CoA. Tetradecanoyl-CoA + FAD <=> trans-Tetradec-2-enoyl-CoA + FADH2 (R03990, EC 1.3.8.7). Catalysed by acyl-CoA dehydrogenase: HR49_10270, HR49_21805.
6) trans-Tetradec-2-enoyl-CoA <=> (S)-3-Hydroxytetradecanoyl-CoA. (S)-3-Hydroxytetradecanoyl-CoA <=> trans-Tetradec-2-enoyl-CoA + H2O (R04740, EC 4.2.1.17). Catalysed by enoyl-CoA hydratase: HR49_06690, HR49_11775.
7) (S)-3-Hydroxytetradecanoyl-CoA <=> 3-Oxotetradecanoyl-CoA. (S)-3-Hydroxytetradecanoyl-CoA + NAD+ <=> 3-Oxotetradecanoyl-CoA + NADH (R04739, EC 1.1.1.35). Catalysed by 3-hydroxyacyl-CoA dehydrogenase: HR49_04950; 3-hydroxyacyl-CoA dehydrogenase: HR49_05035.
8) 3-Oxotetradecanoyl-CoA <=> Lauroyl-CoA + Acetyl-CoA. Lauroyl-CoA + Acetyl-CoA <=> CoA + 3-Oxotetradecanoyl-CoA (R03858, EC 2.3.1.16). Catalysed by acetyl-CoA acyltransferase: HR49_05040, HR49_16605.
9) Lauroyl-CoA <=> 2-trans-Dodecenoyl-CoA. Lauroyl-CoA + FAD <=> 2-trans-Dodecenoyl-CoA + FADH2 (R03857, EC 1.3.8.7). Catalysed by acyl-CoA dehydrogenase: HR49_10270, HR49_21805.
10) 2-trans-Dodecenoyl-CoA <=> (S)-3-Hydroxydodecanoyl-CoA. (S)-3-Hydroxydodecanoyl-CoA <=> 2-trans-Dodecenoyl-CoA + H2O (R04170, EC 4.2.1.17). Catalysed by enoyl-CoA hydratase: HR49_06690, HR49_11775.
11) (S)-3-Hydroxydodecanoyl-CoA <=> 3-Oxododecanoyl-CoA. (S)-3-Hydroxydodecanoyl-CoA + NAD+ <=> 3-Oxododecanoyl-CoA + NADH + H+ (R04741, EC 1.1.1.35). Catalysed by 3-hydroxyacyl-CoA dehydrogenase: HR49_04950; 3-hydroxyacyl-CoA dehydrogenase: HR49_05035.
12) 3-Oxododecanoyl-CoA <=> Decanoyl-CoA + Acetyl-CoA. Decanoyl-CoA + Acetyl-CoA <=> CoA + 3-Oxododecanoyl-CoA (R04742, EC 2.3.1.16). Catalysed by acetyl-CoA acyltransferase: HR49_05040, HR49_16605.
13) Decanoyl-CoA <=> trans-Dec-2-enoyl-CoA. Decanoyl-CoA + FAD <=> trans-Dec-2-enoyl-CoA + FADH2 (R04754, EC 1.3.8.7). Catalysed by acyl-CoA dehydrogenase: HR49_10270, HR49_21805.
14) trans-Dec-2-enoyl-CoA <=> (S)-Hydroxydecanoyl-CoA. (S)-Hydroxydecanoyl-CoA <=> trans-Dec-2-enoyl-CoA + H2O (R04744, EC 4.2.1.17). Catalysed by enoyl-CoA hydratase: HR49_06690, HR49_11775.
15) (S)-Hydroxydecanoyl-CoA <=> 3-Oxodecanoyl-CoA. (S)-Hydroxydecanoyl-CoA + NAD+ <=> 3-Oxodecanoyl-CoA + NADH + H+ (R04743, EC 1.1.1.35). Catalysed by 3-hydroxyacyl-CoA dehydrogenase: HR49_04950; 3-hydroxyacyl-CoA dehydrogenase: HR49_05035.
16) 3-Oxodecanoyl-CoA <=> Octanoyl-CoA + Acetyl-CoA. Octanoyl-CoA + Acetyl-CoA <=> CoA + 3-Oxodecanoyl-CoA (R03778, EC 2.3.1.16). Catalysed by acetyl-CoA acyltransferase: HR49_05040, HR49_16605.
17) Octanoyl-CoA <=> trans-Oct-2-enoyl-CoA. Octanoyl-CoA + FAD <=> trans-Oct-2-enoyl-CoA + FADH2 (R03777, EC 1.3.8.7). Catalysed by acyl-CoA dehydrogenase: HR49_10270, HR49_21805.
18) trans-Oct-2-enoyl-CoA <=> (S)-3-Hydroxyoctanoyl-CoA. (S)-3-Hydroxyoctanoyl-CoA <=> trans-Oct-2-enoyl-CoA + H2O (R04746, EC 4.2.1.17). Catalysed by enoyl-CoA hydratase: HR49_06690, HR49_11775.
19) (S)-3-Hydroxyoctanoyl-CoA <=> 3-Oxooctanoyl-CoA. (S)-3-Hydroxyoctanoyl-CoA + NAD+ <=> 3-Oxooctanoyl-CoA + NADH + H+ (R04745, EC 1.1.1.35). Catalysed by 3-hydroxyacyl-CoA dehydrogenase: HR49_04950; 3-hydroxyacyl-CoA dehydrogenase: HR49_05035.
20) 3-Oxooctanoyl-CoA <=> Hexanoyl-CoA + Acetyl-CoA. Hexanoyl-CoA + Acetyl-CoA <=> CoA + 3-Oxooctanoyl-CoA (R04747, EC 2.3.1.16). Catalysed by acetyl-CoA acyltransferase: HR49_05040, HR49_16605.
21) Hexanoyl-CoA <=> trans-Hex-2-enoyl-CoA. Hexanoyl-CoA + FAD <=> trans-Hex-2-enoyl-CoA + FADH2 (R04751, EC 1.3.8.1, 1.3.8.7). Catalysed by butyryl-CoA dehydrogenase: HR49_21150; acyl-CoA dehydrogenase: HR49_10270, HR49_21805.
22) trans-Hex-2-enoyl-CoA <=> (S)-Hydroxyhexanoyl-CoA. Reaction R04749. No gene is listed for this step.
23) (S)-Hydroxyhexanoyl-CoA <=> 3-Oxohexanoyl-CoA. (S)-Hydroxyhexanoyl-CoA + NAD+ <=> 3-Oxohexanoyl-CoA + NADH + H+ (R04748, EC 1.1.1.35). Catalysed by 3-hydroxyacyl-CoA dehydrogenase: HR49_04950; 3-hydroxyacyl-CoA dehydrogenase: HR49_05035.
24) 3-Oxohexanoyl-CoA <=> Butanoyl-CoA + Acetyl-CoA. Acetyl-CoA + Butanoyl-CoA <=> CoA + 3-Oxohexanoyl-CoA (R01177, EC 2.3.1.16, 2.3.1.9). Catalysed by acetyl-CoA C-acetyltransferase: HR49_17735, HR49_21165; acetyl-CoA acyltransferase: HR49_05040, HR49_16605.
25) Butanoyl-CoA <=> Crotonoyl-CoA. Butanoyl-CoA + FAD <=> FADH2 + Crotonoyl-CoA (R01175, EC 1.3.8.1, 1.3.8.7). Catalysed by butyryl-CoA dehydrogenase: HR49_21150; acyl-CoA dehydrogenase: HR49_10270, HR49_21805.
26) Crotonoyl-CoA <=> (S)-3-Hydroxybutanoyl-CoA. (S)-3-Hydroxybutanoyl-CoA <=> Crotonoyl-CoA + H2O (R03026, EC 4.2.1.150, 4.2.1.17). Catalysed by short-chain-enoyl-CoA hydratase: HR49_21510, HR49_21560; enoyl-CoA hydratase: HR49_06690, HR49_11775.
27) (S)-3-Hydroxybutanoyl-CoA <=> Acetoacetyl-CoA. (S)-3-Hydroxybutanoyl-CoA + NAD+ <=> Acetoacetyl-CoA + NADH + H+ (R01975, EC 1.1.1.35). Catalysed by 3-hydroxyacyl-CoA dehydrogenase: HR49_04950; 3-hydroxyacyl-CoA dehydrogenase: HR49_05035.
28) Acetoacetyl-CoA <=> Acetyl-CoA. 2 Acetyl-CoA <=> CoA + Acetoacetyl-CoA (R00238, EC 2.3.1.16, 2.3.1.9). Catalysed by acetyl-CoA C-acetyltransferase: HR49_17735, HR49_21165; acetyl-CoA acyltransferase: HR49_05040, HR49_16605.

[Reaction sequence 3]
1) Acetyl-CoA + Oxaloacetate <=> Citrate. Citrate + CoA <=> Acetyl-CoA + H2O + Oxaloacetate (R00351, EC 2.3.3.1). Catalysed by citrate synthase: HR49_06405, HR49_11755.
2) Citrate <=> Isocitrate. Citrate <=> cis-Aconitate + H2O (R01325, EC 4.2.1.3). Catalysed by aconitate hydratase: HR49_11305. Then: Isocitrate <=> cis-Aconitate + H2O (R01900, EC 4.2.1.3). Catalysed by aconitate hydratase: HR49_11305. Alternatively: Citrate <=> Isocitrate (R01324, EC 4.2.1.3). Catalysed by aconitate hydratase: HR49_11305.
3) Isocitrate <=> 2-Oxoglutarate. Isocitrate + NADP+ <=> Oxalosuccinate + NADPH + H+ (R01899, EC 1.1.1.42). Catalysed by isocitrate dehydrogenase: HR49_06410. Then: Oxalosuccinate <=> 2-Oxoglutarate + CO2 (R00268, EC 1.1.1.42). Catalysed by isocitrate dehydrogenase: HR49_06410. Alternatively: Isocitrate + NADP+ <=> 2-Oxoglutarate + CO2 + NADPH + H+ (R00267, EC 1.1.1.42). Catalysed by isocitrate dehydrogenase: HR49_06410.
4) 2-Oxoglutarate + Enzyme N6-(lipoyl)lysine => [Dihydrolipoyllysine-residue succinyltransferase] S-succinyldihydrolipoyllysine. 2-Oxoglutarate + Thiamin diphosphate <=> 3-Carboxy-1-hydroxypropyl-ThPP + CO2 (R00621, EC 1.2.4.2). Catalysed by 2-oxoglutarate dehydrogenase E1 component: HR49_12700. Then: 3-Carboxy-1-hydroxypropyl-ThPP + Enzyme N6-(lipoyl)lysine <=> [Dihydrolipoyllysine-residue succinyltransferase] S-succinyldihydrolipoyllysine + Thiamin diphosphate (R03316, EC 1.2.4.2). Catalysed by 2-oxoglutarate dehydrogenase E1 component: HR49_12700. Alternatively: 2-Oxoglutarate + Enzyme N6-(lipoyl)lysine <=> [Dihydrolipoyllysine-residue succinyltransferase] S-succinyldihydrolipoyllysine + CO2 (R01700, EC 1.2.4.2). Catalysed by 2-oxoglutarate dehydrogenase E1 component: HR49_12700.
5) [Dihydrolipoyllysine-residue succinyltransferase] S-succinyldihydrolipoyllysine => Succinyl-CoA + Enzyme N6-(dihydrolipoyl)lysine. Succinyl-CoA + Enzyme N6-(dihydrolipoyl)lysine <=> CoA + [Dihydrolipoyllysine-residue succinyltransferase] S-succinyldihydrolipoyllysine (R02570, EC 2.3.1.61). Catalysed by 2-oxoglutarate dehydrogenase E2 component (dihydrolipoamide succinyltransferase): HR49_12695.
6) Enzyme N6-(dihydrolipoyl)lysine <=> Enzyme N6-(lipoyl)lysine. Enzyme N6-(dihydrolipoyl)lysine + NAD+ <=> Enzyme N6-(lipoyl)lysine + NADH + H+ (R07618, EC 1.8.1.4). Catalysed by dihydrolipoyl dehydrogenase: HR49_09000, HR49_19375, HR49_19780.
Alternative to steps 4-5: 2-Oxoglutarate <=> Succinyl-CoA. 2 Reduced ferredoxin + Succinyl-CoA + CO2 + 2 H+ <=> 2 Oxidized ferredoxin + 2-Oxoglutarate + CoA (R01197, EC 1.2.7.11, 1.2.7.3). Catalysed by 2-oxoglutarate/2-oxoacid ferredoxin oxidoreductase subunit alpha: HR49_18030; 2-oxoglutarate/2-oxoacid ferredoxin oxidoreductase subunit beta: HR49_18025.
7) Succinyl-CoA <=> Succinate. ATP + Succinate + CoA <=> ADP + Orthophosphate + Succinyl-CoA (R00405, EC 6.2.1.5). Catalysed by succinyl-CoA synthetase alpha subunit: HR49_18580; succinyl-CoA synthetase beta subunit: sucC (HR49_18585). Alternatively: Succinyl-CoA + Acetate <=> Acetyl-CoA + Succinate (R10343, EC 2.8.3.18). Catalysed by succinyl-CoA:acetate CoA-transferase: HR49_02560, HR49_21855.
8) Succinate <=> Fumarate. Quinone + Succinate <=> Hydroquinone + Fumarate (R02164, EC 1.3.5.1). Catalysed by succinate dehydrogenase flavoprotein subunit: sdhA (HR49_06735); succinate dehydrogenase iron-sulfur subunit: sdhB (HR49_06740); succinate dehydrogenase cytochrome b subunit: HR49_06730.
9) Fumarate <=> (S)-Malate. (S)-Malate <=> Fumarate + H2O (R01082, EC 4.2.1.2). Catalysed by fumarate hydratase, class I: HR49_03790; fumarate hydratase, class II: HR49_14345.
10) (S)-Malate <=> Oxaloacetate. (S)-Malate + NAD+ <=> Oxaloacetate + NADH + H+ (R00342, EC 1.1.1.37). Catalysed by malate dehydrogenase: HR49_06415, HR49_15565. Alternatively: (S)-Malate + Quinone <=> Oxaloacetate + Hydroquinone (R00361, EC 1.1.5.4). Catalysed by malate dehydrogenase (quinone): HR49_00395.

[Reaction sequence 4 (genes listed for only part of it)]
1) GTP <=> Formamidopyrimidine nucleoside triphosphate. GTP + H2O <=> Formamidopyrimidine nucleoside triphosphate (R00428, EC 3.5.4.16). Catalysed by GTP cyclohydrolase IA: HR49_16635.
2) Formamidopyrimidine nucleoside triphosphate <=> 2,5-Diaminopyrimidine nucleoside triphosphate. Formamidopyrimidine nucleoside triphosphate + H2O <=> 2,5-Diaminopyrimidine nucleoside triphosphate + Formate (R05046, EC 3.5.4.16). Catalysed by GTP cyclohydrolase IA: HR49_16635.
3) 2,5-Diaminopyrimidine nucleoside triphosphate <=> 2,5-Diamino-6-(5'-triphosphoryl-3',4'-trihydroxy-2'-oxopentyl)-amino-4-oxopyrimidine (R05048, EC 3.5.4.16). Catalysed by GTP cyclohydrolase IA: HR49_16635.
4) 2,5-Diamino-6-(5'-triphosphoryl-3',4'-trihydroxy-2'-oxopentyl)-amino-4-oxopyrimidine <=> 7,8-Dihydroneopterin 3'-triphosphate. 7,8-Dihydroneopterin 3'-triphosphate + H2O <=> 2,5-Diamino-6-(5'-triphosphoryl-3',4'-trihydroxy-2'-oxopentyl)-amino-4-oxopyrimidine (R04639, EC 3.5.4.16). Catalysed by GTP cyclohydrolase IA: HR49_16635.
5) 7,8-Dihydroneopterin 3'-triphosphate <=> Dihydroneopterin phosphate. Reaction R04638. No gene is listed for this step.
6) Dihydroneopterin phosphate <=> 7,8-Dihydroneopterin. Reaction R04621. No gene is listed for this step.
Alternative to steps 5-6: 7,8-Dihydroneopterin 3'-triphosphate <=> 7,8-Dihydroneopterin. 7,8-Dihydroneopterin 3'-triphosphate + 3 H2O <=> 7,8-Dihydroneopterin + 3 Orthophosphate (R04620, EC 3.1.3.1). Catalysed by alkaline phosphatase: HR49_04710.
7) 7,8-Dihydroneopterin <=> 6-(Hydroxymethyl)-7,8-dihydropterin. 7,8-Dihydroneopterin <=> Glycolaldehyde + 6-(Hydroxymethyl)-7,8-dihydropterin (R03504, EC 4.1.2.25). Catalysed by 7,8-dihydroneopterin aldolase/epimerase/oxygenase: HR49_23360.
8) 6-(Hydroxymethyl)-7,8-dihydropterin <=> 6-Hydroxymethyl-7,8-dihydropterin diphosphate. ATP + 6-(Hydroxymethyl)-7,8-dihydropterin <=> AMP + 6-Hydroxymethyl-7,8-dihydropterin diphosphate (R03503, EC 2.7.6.3). Catalysed by 2-amino-4-hydroxy-6-hydroxymethyldihydropteridine diphosphokinase: HR49_23355.
9) From the product of step 7: 6-(Hydroxymethyl)-7,8-dihydropterin <=> Dihydropteroate. 6-(Hydroxymethyl)-7,8-dihydropterin + 4-Aminobenzoate <=> Dihydropteroate + H2O (R03066, EC 2.5.1.15). Catalysed by dihydropteroate synthase: HR49_23365.
10) From the product of step 8: 6-Hydroxymethyl-7,8-dihydropterin diphosphate <=> Dihydropteroate. 6-Hydroxymethyl-7,8-dihydropterin diphosphate + 4-Aminobenzoate <=> Diphosphate + Dihydropteroate (R03067, EC 2.5.1.15). Catalysed by dihydropteroate synthase: HR49_23365.
11) Dihydropteroate <=> Dihydrofolate. ATP + Dihydropteroate + L-Glutamate <=> ADP + Orthophosphate + Dihydrofolate (R02237, EC 6.3.2.12, 6.3.2.17). Catalysed by dihydrofolate synthase / folylpolyglutamate synthase: HR49_07120, HR49_07125.
12) Dihydrofolate <=> Tetrahydrofolate. Tetrahydrofolate + NAD+ <=> Dihydrofolate + NADH + H+ (R00936, EC 1.5.1.3). Catalysed by dihydrofolate reductase: HR49_12970. Alternatively: Tetrahydrofolate + NADP+ <=> Dihydrofolate + NADPH + H+ (R00939, EC 1.5.1.3). Catalysed by dihydrofolate reductase: HR49_12970.

[Reaction sequence 5]
1) 5-Phospho-alpha-D-ribose 1-diphosphate + L-Glutamine <=> 5-Phosphoribosylamine. 5-Phosphoribosylamine + Diphosphate + L-Glutamate <=> L-Glutamine + 5-Phospho-alpha-D-ribose 1-diphosphate + H2O (R01072, EC 2.4.2.14). Catalysed by amidophosphoribosyltransferase: HR49_03400.
2) 5-Phosphoribosylamine <=> 5'-Phosphoribosylglycinamide. ATP + 5-Phosphoribosylamine + Glycine <=> ADP + Orthophosphate + 5'-Phosphoribosylglycinamide (R04144, EC 6.3.4.13). Catalysed by phosphoribosylamine---glycine ligase: HR49_03420.
3) 5'-Phosphoribosylglycinamide <=> 5'-Phosphoribosyl-N-formylglycinamide. 10-Formyltetrahydrofolate + 5'-Phosphoribosylglycinamide <=> Tetrahydrofolate + 5'-Phosphoribosyl-N-formylglycinamide (R04325, EC 2.1.2.2). Catalysed by phosphoribosylglycinamide formyltransferase 1: HR49_03410.
4) 5'-Phosphoribosyl-N-formylglycinamide <=> 2-(Formamido)-N1-(5'-phosphoribosyl)acetamidine. ATP + 5'-Phosphoribosyl-N-formylglycinamide + L-Glutamine + H2O <=> ADP + Orthophosphate + 2-(Formamido)-N1-(5'-phosphoribosyl)acetamidine + L-Glutamate (R04463, EC 6.3.5.3). Catalysed by phosphoribosylformylglycinamidine synthase subunit PurS: HR49_03385; phosphoribosylformylglycinamidine synthase subunit PurQ / glutaminase: HR49_03390; phosphoribosylformylglycinamidine synthase subunit PurL: HR49_03395.
5) 2-(Formamido)-N1-(5'-phosphoribosyl)acetamidine <=> Aminoimidazole ribotide. ATP + 2-(Formamido)-N1-(5'-phosphoribosyl)acetamidine <=> ADP + Orthophosphate + Aminoimidazole ribotide (R04208, EC 6.3.3.1). Catalysed by phosphoribosylformylglycinamidine cyclo-ligase: HR49_03405.
6) Aminoimidazole ribotide <=> 5-Carboxyamino-1-(5-phospho-D-ribosyl)imidazole. ATP + Aminoimidazole ribotide + HCO3- <=> ADP + Orthophosphate + 5-Carboxyamino-1-(5-phospho-D-ribosyl)imidazole (R07404, EC 6.3.4.18). Catalysed by 5-(carboxyamino)imidazole ribonucleotide synthase: HR49_03370.
7) 5-Carboxyamino-1-(5-phospho-D-ribosyl)imidazole <=> 1-(5-Phospho-D-ribosyl)-5-amino-4-imidazolecarboxylate (R07405, EC 5.4.99.18). Catalysed by 5-(carboxyamino)imidazole ribonucleotide mutase: HR49_03365.
8) 1-(5-Phospho-D-ribosyl)-5-amino-4-imidazolecarboxylate <=> 1-(5'-Phosphoribosyl)-5-amino-4-(N-succinocarboxamide)-imidazole. ATP + 1-(5-Phospho-D-ribosyl)-5-amino-4-imidazolecarboxylate + L-Aspartate <=> ADP + Orthophosphate + 1-(5'-Phosphoribosyl)-5-amino-4-(N-succinocarboxamide)-imidazole (R04591, EC 6.3.2.6). Catalysed by phosphoribosylaminoimidazole-succinocarboxamide synthase: HR49_03380, HR49_15425.
9) 1-(5'-Phosphoribosyl)-5-amino-4-(N-succinocarboxamide)-imidazole <=> 1-(5'-Phosphoribosyl)-5-amino-4-imidazolecarboxamide. 1-(5'-Phosphoribosyl)-5-amino-4-(N-succinocarboxamide)-imidazole <=> Fumarate + 1-(5'-Phosphoribosyl)-5-amino-4-imidazolecarboxamide (R04559, EC 4.3.2.2). Catalysed by adenylosuccinate lyase: HR49_03375.
10) 1-(5'-Phosphoribosyl)-5-amino-4-imidazolecarboxamide <=> 1-(5'-Phosphoribosyl)-5-formamido-4-imidazolecarboxamide. 10-Formyltetrahydrofolate + 1-(5'-Phosphoribosyl)-5-amino-4-imidazolecarboxamide <=> Tetrahydrofolate + 1-(5'-Phosphoribosyl)-5-formamido-4-imidazolecarboxamide (R04560, EC 2.1.2.3). Catalysed by phosphoribosylaminoimidazolecarboxamide formyltransferase / IMP cyclohydrolase: purH (HR49_03415).
11) 1-(5'-Phosphoribosyl)-5-formamido-4-imidazolecarboxamide <=> IMP. IMP + H2O <=> 1-(5'-Phosphoribosyl)-5-formamido-4-imidazolecarboxamide (R01127, EC 3.5.4.10). Catalysed by phosphoribosylaminoimidazolecarboxamide formyltransferase / IMP cyclohydrolase: purH.

[Reaction sequence 6]
1) 5-Phospho-alpha-D-ribose 1-diphosphate <=> 1-(5-Phospho-D-ribosyl)-ATP. 1-(5-Phospho-D-ribosyl)-ATP + Diphosphate <=> ATP + 5-Phospho-alpha-D-ribose 1-diphosphate (R01071, EC 2.4.2.17). Catalysed by ATP phosphoribosyltransferase: HR49_04530; ATP phosphoribosyltransferase regulatory subunit: HR49_04525.
2) 1-(5-Phospho-D-ribosyl)-ATP <=> Phosphoribosyl-AMP. 1-(5-Phospho-D-ribosyl)-ATP + H2O <=> Phosphoribosyl-AMP + Diphosphate (R04035, EC 3.6.1.31). Catalysed by phosphoribosyl-AMP cyclohydrolase / phosphoribosyl-ATP pyrophosphohydrolase: HR49_04555.
3) Phosphoribosyl-AMP <=> 5-(5-Phospho-D-ribosylaminoformimino)-1-(5-phosphoribosyl)-imidazole-4-carboxamide. Phosphoribosyl-AMP + H2O <=> 5-(5-Phospho-D-ribosylaminoformimino)-1-(5-phosphoribosyl)-imidazole-4-carboxamide (R04037, EC 3.5.4.19). Catalysed by phosphoribosyl-AMP cyclohydrolase / phosphoribosyl-ATP pyrophosphohydrolase: HR49_04555.
4) 5-(5-Phospho-D-ribosylaminoformimino)-1-(5-phosphoribosyl)-imidazole-4-carboxamide <=> N-(5'-Phospho-D-1'-ribulosylformimino)-5-amino-1-(5''-phospho-D-ribosyl)-4-imidazolecarboxamide (R04640, EC 5.3.1.16). Catalysed by phosphoribosylformimino-5-aminoimidazole carboxamide ribotide isomerase: HR49_07495.
5) N-(5'-Phospho-D-1'-ribulosylformimino)-5-amino-1-(5''-phospho-D-ribosyl)-4-imidazolecarboxamide <=> D-erythro-1-(Imidazol-4-yl)glycerol 3-phosphate. N-(5'-Phospho-D-1'-ribulosylformimino)-5-amino-1-(5''-phospho-D-ribosyl)-4-imidazolecarboxamide + L-Glutamine <=> D-erythro-1-(Imidazol-4-yl)glycerol 3-phosphate + 1-(5'-Phosphoribosyl)-5-amino-4-imidazolecarboxamide + L-Glutamate (R04558, EC 4.3.2.10). Catalysed by imidazole glycerol-phosphate synthase subunit HisF: HR49_04550; imidazole glycerol-phosphate synthase subunit HisH: hisH (HR49_04545).
6) D-erythro-1-(Imidazol-4-yl)glycerol 3-phosphate <=> 3-(Imidazol-4-yl)-2-oxopropyl phosphate. D-erythro-1-(Imidazol-4-yl)glycerol 3-phosphate <=> 3-(Imidazol-4-yl)-2-oxopropyl phosphate + H2O (R03457, EC 4.2.1.19). Catalysed by imidazoleglycerol-phosphate dehydratase: HR49_04540.
7) 3-(Imidazol-4-yl)-2-oxopropyl phosphate <=> L-Histidinol phosphate. L-Histidinol phosphate + 2-Oxoglutarate <=> 3-(Imidazol-4-yl)-2-oxopropyl phosphate + L-Glutamate (R03243, EC 2.6.1.9). Catalysed by histidinol-phosphate aminotransferase: HR49_16565.
8) L-Histidinol phosphate <=> L-Histidinol. L-Histidinol phosphate + H2O <=> L-Histidinol + Orthophosphate (R03013, EC 3.1.3.15). Catalysed by histidinol-phosphatase (PHP family): HR49_06260, HR49_17985.
9) L-Histidinol <=> L-Histidinal. L-Histidinol + NAD+ <=> L-Histidinal + NADH + H+ (R03012, EC 1.1.1.23). Catalysed by histidinol dehydrogenase: HR49_04535.
10) L-Histidinal <=> L-Histidine. L-Histidinal + H2O + NAD+ <=> L-Histidine + NADH + H+ (R01163, EC 1.1.1.23). Catalysed by histidinol dehydrogenase: HR49_04535.

[Reaction sequence 7 (genes listed for only part of it)]
1) L-Aspartate <=> 4-Phospho-L-aspartate. ATP + L-Aspartate <=> ADP + 4-Phospho-L-aspartate (R00480, EC 2.7.2.4). Catalysed by aspartate kinase: HR49_06720, HR49_14090.
2) 4-Phospho-L-aspartate <=> L-Aspartate 4-semialdehyde. L-Aspartate 4-semialdehyde + Orthophosphate + NADP+ <=> 4-Phospho-L-aspartate + NADPH + H+ (R02291, EC 1.2.1.11). Catalysed by aspartate-semialdehyde dehydrogenase: HR49_18180.
3) L-Aspartate 4-semialdehyde <=> L-Homoserine. L-Homoserine + NAD+ <=> L-Aspartate 4-semialdehyde + NADH + H+ (R01773, EC 1.1.1.3). Catalysed by homoserine dehydrogenase: HR49_21830. Alternatively: L-Homoserine + NADP+ <=> L-Aspartate 4-semialdehyde + NADPH + H+ (R01775, EC 1.1.1.3). Catalysed by homoserine dehydrogenase: HR49_21830.
4) L-Homoserine <=> O-Succinyl-L-homoserine. Succinyl-CoA + L-Homoserine <=> CoA + O-Succinyl-L-homoserine (R01777, EC 2.3.1.46). Catalysed by homoserine O-acetyltransferase/O-succinyltransferase: HR49_15310; homoserine O-succinyltransferase/O-acetyltransferase: HR49_11470.
5) O-Succinyl-L-homoserine <=> L-Cystathionine. O-Succinyl-L-homoserine + L-Cysteine <=> L-Cystathionine + Succinate (R03260, EC 2.5.1.48). Catalysed by cystathionine gamma-synthase: HR49_09530.
6) From the product of step 3: L-Homoserine <=> O-Phospho-L-homoserine. ATP + L-Homoserine <=> ADP + O-Phospho-L-homoserine (R01771, EC 2.7.1.39). Catalysed by homoserine kinase: HR49_02435.
7) O-Phospho-L-homoserine <=> L-Cystathionine. Reaction R13363. No gene is listed for this step.
8) L-Cystathionine <=> L-Homocysteine. L-Cystathionine + H2O <=> L-Homocysteine + Ammonia + Pyruvate (R01286, EC 4.4.1.13). Catalysed by cysteine-S-conjugate beta-lyase: HR49_09525; cysteine-S-conjugate beta-lyase: HR49_05405.

Name of this pathway: Metabolic pathways - Lysinibacillus fusiformis
KEGG pathway lfu01100
Class: Pathway map
